Organism: Escherichia coli E24377A
Category: Metabolite Pathway / Metabolic
Propagated by homology from SMP0002066

Description:
In gram-negative bacteria, cytoplasmic and periplasmic isozymes of superoxide dismutase (SOD) is their defense system against superoxide anion (O2-). In E.coli, there are several SOD isozymes which are manganese-cofactored (MnSOD), iron-cofactored (FeSOD) and copper, zinc-cofactored (CuZnSOD) in perplasm, and they can be generated by autooxidation of dihydromenaquinone in the cytoplasmic membrane. In E.coli, MnSOD and FeSOD have similar structure and kinetic, but CuZnSOD is monomeric. FeSOD is the only SOD in E.coli under anaerobic conditions. MnSOD is induced by environmental stress condition as well as aerobic growth. CuZnSOD is induced in stationary phase. SOD will catalyze the superoxide anion to form oxygen and H2O2. With increasing concentration of H2O2, catalase such as cryptic adenine deaminase is induced in E.coli to degrade H2O2 into water and oxygen.

References:
PMID 12077137, PMID 7686882, PMID 9278503, PMID 8626323, PMID 16738553, PMID 2447093, PMID 9097039, PMID 1339463, PMID 3520487, PMID 8346018

Pathway: Superoxide Radicals Degradation (SMP0364062, PW369906)